Lysine degradation in Yersinia pestis (strain Pestoides F)
Subsystem of Path2Models BMID000000141510, a genome-scale metabolic model of Yersinia pestis (strain Pestoides F). It holds 9 reactions and 11 genes.
The model assigns no subsystems; reactions are grouped by the KEGG pathway of their KEGG reaction, so a group may be only a fragment of its pathway. Arrows are two-way because the pipeline did not curate directions.

reaction | equation | compartment | EC | gene rule | PMID
MNXR2899_i: (S)-3-Hydroxybutanoyl-CoA:NAD+ oxidoreductase | H(+) + NADH(2-) + acetoacetyl-CoA(4-) ⇌ (S)-3-hydroxybutanoyl-CoA(4-) + NAD(+) | intracellular | 1.1.1.157, 1.1.1.211, 1.1.1.35 | YPDSF_2013 or YPDSF_3386 | -
MNXR1863_i: (S)-3-Hydroxybutanoyl-CoA hydro-lyase | H2O + crotonoyl-CoA(4-) ⇌ (S)-3-hydroxybutanoyl-CoA(4-) | intracellular | 4.2.1.-, 4.2.1.116, 4.2.1.17, 4.2.1.55 | YPDSF_2013 or YPDSF_3386 | -
MNXR410_i: Butanoyl-CoA:(acceptor) 2,3-oxidoreductase | H(+) + NADH(2-) + crotonoyl-CoA(4-) ⇌ butanoyl-CoA + NAD(+) | intracellular | 1.3.1.44, 1.3.8.1, 1.3.99.2 | YPDSF_2872 | -
MNXR48472_i: 2-Oxoadipate:lipoamde 2-oxidoreductase(decarboxylating and acceptor-succinylating) | 2 H(+) + 2-oxoadipate(2-) + Enzyme N6-(lipoyl)lysine ⇌ CO(2) + [Dihydrolipoyllysine-residue succinyltransferase] S-glutaryldihydrolipoyllysine | intracellular | 1.2.4.2 | YPDSF_2584 | -
MNXR15077_i: Glutaryl-CoA:dihydrolipoamide S-succinyltransferase | dihydrolipoylprotein + glutaryl-CoA(5-) ⇌ CoA + [Dihydrolipoyllysine-residue succinyltransferase] S-glutaryldihydrolipoyllysine | intracellular | 2.3.1.61 | YPDSF_2583 | -
MNXR61345_i: N2-citryl-N6-acetyl-N6-hydroxy-L-lysine:N6-acetyl-N6-hydroxy-L-lysine ligase (AMP-forming) | H(+) + diphosphate(3-) + AMP + aerobactin ⇌ N(6)-acetyl-N(6)-hydroxy-L-lysine zwitterion + ATP + N(2)-citryl-N(6)-acetyl-N(6)-hydroxylysine | intracellular | 6.3.2.39 | YPDSF_0526 | -
MNXR61344_i: citrate:N6-acetyl-N6-hydroxy-L-lysine ligase (AMP-forming) | H(+) + diphosphate(3-) + AMP + N(2)-citryl-N(6)-acetyl-N(6)-hydroxylysine ⇌ citrate + N(6)-acetyl-N(6)-hydroxy-L-lysine zwitterion + ATP | intracellular | 6.3.2.38 | YPDSF_0528 or YPDSF_0529 | -
MNXR7738_i: Acetyl-CoA:N6-hydroxy-L-lysine 6-acetyltransferase | CoA + N(6)-acetyl-N(6)-hydroxy-L-lysine zwitterion ⇌ acetyl-CoA(4-) + N(6)-hydroxy-L-lysine zwitterion | intracellular | 2.3.1.102 | YPDSF_0527 | -
MNXR6565_i: L-lysine,NADPH:oxygen oxidoreductase (6-hydroxylating) | H2O + N(6)-hydroxy-L-lysine zwitterion + NADP(+) ⇌ dioxygen + NADPH + L-lysinium(1+) | intracellular | 1.14.13.59 | YPDSF_0525 or YPDSF_1446 | -